One subsystem of 644 (emmaatlls/git_repository_emma), a genome-scale metabolic model of an organism or community that the file does not name: 4 reactions and 2 genes.
The model file names no subsystems; reactions are grouped by the subsystem or pathway that their identifiers have in BiGG, VMH, KEGG or MetaCyc, so a group may be only a fragment of its pathway.

1. 5 dehydro 4 deoxyglucarate dehydratase   decarboxylating
   5-Dehydro-4-deoxy-D-glucarate + H+ → 2 5 Dioxopentanoate + CO2 + H2O  (cytosol)
   Genes: JMCDPC_03092

2. Ketoglutarate semialdehyde dehydrogenase
   2 5 Dioxopentanoate + H2O + NADP+ ⇌ 2-Oxoglutarate + 2 H+ + NADPH  (cytosol)

3. Galacturonate dehydrogenase
   D-Galacturonate + H2O + NAD+ ⇌ D-Galactarate + 2 H+ + NADH  (cytosol)
   Genes: JMCDPC_04327

4. Glucoronate dehydrogenase
   D-Glucuronate + H2O + NAD+ ⇌ D-Glucarate + 2 H+ + NADH  (cytosol)
   Genes: JMCDPC_04327

Genes: JMCDPC_03092, JMCDPC_04327

Subsystem: Alternate Carbon, Ascorbate and Aldarate Metabolism